Arginine and proline metabolism in Corynebacterium riegelii
Subsystem of 156976.3 (emmamglass/ProbioticsAndWomensHealth), a genome-scale metabolic model of Corynebacterium riegelii. It holds 23 reactions and 21 genes.
The model file names no subsystems; reactions are grouped by the subsystem or pathway that their identifiers have in BiGG, VMH, KEGG or MetaCyc, so a group may be only a fragment of its pathway.
Identifiers like lagg:B0E33_10030 are KEGG genes, often of other species, which seem to stand in for this genome's matching genes.

reaction | equation | compartment | EC | gene rule | PMID
4-Guanidinobutanamide amidohydrolase | 4-Guanidinobutanamide + H2O => 4-Guanidinobutanoate + NH3 | cytosol | 3.5.1.4 | lagg:B0E33_10030 or cgv:CGLAU_07870 | -
N4-Acetylaminobutanal:NAD+ oxidoreductase | N4-Acetylaminobutanal + H2O + NAD <=> 4-Acetamidobutanoate + NADH + 2 H+ | cytosol | 1.2.1.3 | ccg:CCASEI_04100 | -
4-Aminobutyraldehyde:NAD+ oxidoreductase | 4-Aminobutanal + H2O + NADP <=> GABA + NADPH + 2 H+ | cytosol | 1.2.1.3 | ccg:CCASEI_04100 | -
1-pyrroline dehydrogenase | H2O + NAD + 4-Aminobutanal <=> NADH + 2 H+ + GABA | cytosol | 1.2.1.-, 1.2.1.19, 1.2.1.3 | ccg:CCASEI_04100 | -
5-Aminopentanoate:lipoate oxidoreductase (cyclizing) | (R)-Lipoic acid + 5-Aminopentanoate <=> D-Proline + Dihydrolipoate | cytosol | 1.21.4.1 | sbh:SBI_01547 | -
2-N-acetyl-L-ornithine:2-oxoglutarate 5-aminotransferase | N-Acetylornithine + 2-Oxoglutarate <=> 2-Acetamido-5-oxopentanoate + L-Glutamate | cytosol | 2.6.1.11 | cgv:CGLAU_06040 | -
Amino-Acid N-Acetyltransferase | Acetyl-CoA + L-Glutamate => N-Acetyl-L-glutamate + CoA + H+ | cytosol | 2.3.1.1 | cgv:CGLAU_10950 or cgv:CGLAU_06030 | -
ACETYLGLUTKIN-RXN | ATP + N-Acetyl-L-glutamate <=> n-acetylglutamyl-phosphate + ADP | cytosol | 2.7.2.8 | cgv:CGLAU_06035 | -
N-Acetyl-G-Glutamyl-Phosphate Reductase, Irreversible, Mitochondrial | NADPH + H+ + n-acetylglutamyl-phosphate <=> NADP + Phosphate + 2-Acetamido-5-oxopentanoate | cytosol | 1.2.1.38 | cgv:CGLAU_06025 | -
2-N-acetyl-L-ornithine:L-glutamate N-acetyltransferase | L-Glutamate + N-Acetylornithine <=> Ornithine + N-Acetyl-L-glutamate | cytosol | 2.3.1.35 | cgv:CGLAU_06030 | -
Carbamoyl-phosphate:L-ornithine carbamoyltransferase | Ornithine + Carbamoylphosphate => Citrulline + Phosphate + H+ | cytosol | 2.1.3.3 | cgv:CGLAU_06045 | -
L-Ornithine Ammonia-Lyase (Cyclizing; L-Proline-Forming) | Ornithine => L-Proline + NH3 | cytosol | 4.3.1.12 | car:cauri_1343 | -
L-proline:NAD+ 2-oxidoreductase | L-Proline + NAD <=> 1-Pyrroline-2-carboxylate + NADH + H+ | cytosol | 1.5.1.1 | are:AL755_00500 | -
L-proline:NADP+ 2-oxidoreductase | NADP + L-Proline <=> NADPH + H+ + 1-Pyrroline-2-carboxylate | cytosol | 1.5.1.1, 1.5.1.21 | are:AL755_00500 | -
Proline Racemase | L-Proline => D-Proline | cytosol | 5.1.1.4 | hdi:HDIA_0807 | -
1-pyrroline-5-carboxylate reductase | NADP + L-Proline <=> 1-Pyrroline-5-carboxylate + NADPH + 2 H+ | cytosol | 1.5.1.2 | acij:JS278_00711 or cii:CIMIT_01315 | -
1-pyrroline-5-carboxylate reductase | NAD + L-Proline <=> NADH + 2 H+ + 1-Pyrroline-5-carboxylate | cytosol | 1.5.1.2 | acij:JS278_00711 or cii:CIMIT_01315 | -
ATP-L-glutamate 5-phosphotransferase | ATP + L-Glutamate <=> L-Glutamyl 5-phosphate + ADP | cytosol | 2.7.2.11 | cuv:CUREI_08815 | -
Glutamate-5-Semialdehyde Dehydrogenase, Glyoxysome | NADPH + H+ + L-Glutamyl 5-phosphate => L-Glutamate5-semialdehyde + NADP + Phosphate | cytosol | 1.2.1.41 | cgv:CGLAU_09655 | -
Acetyl-Coa:Putrescine N-Acetyltransferase | Putrescine + Acetyl-CoA => N-Acetylputrescine + CoA + H+ | cytosol | 2.3.1.57 | chj:NCTC10426_01101 or ssyi:EKG83_11280 or wci:WS105_0436 | -
HPROa | trans-4-Hydroxy-L-proline + NAD <=> 3-Hydroxy-L-1-pyrroline-5-carboxylate + NADH + 2 H+ | cytosol | 1.5.1.2 | acij:JS278_00711 or cii:CIMIT_01315 | -
L-hydroxyproline dehydrogenase (NADP) | NADP + trans-4-Hydroxy-L-proline <=> NADPH + 2 H+ + 3-Hydroxy-L-1-pyrroline-5-carboxylate | cytosol | 1.5.1.2 | acij:JS278_00711 or cii:CIMIT_01315 | -
Urea-1-carboxylate amidohydrolase | Allophanate + H2O + 3 H+ => 2 CO2 + 2 NH3 | cytosol | 3.5.1.54 | ndp:E2C04_14660 | -